Pentose phosphate pathway in Bordetella petrii
Subsystem of KBase model GCF_000067205.1, a genome-scale metabolic model of Bordetella petrii. It holds 12 reactions and 15 genes.
The model file names no subsystems; reactions are grouped by the subsystem or pathway that their identifiers have in BiGG, VMH, KEGG or MetaCyc, so a group may be only a fragment of its pathway.

reaction | equation | compartment | EC | gene rule | PMID
beta-D-Glucose:NAD+ 1-oxoreductase | NAD + beta-D-Glucose <=> NADH + H+ + Gluconolactone | cytosol | 1.1.1.118, 1.1.1.47 | BPET_RS01940 | -
beta-D-Glucose:NADP+ 1-oxoreductase | NADP + beta-D-Glucose <=> NADPH + H+ + Gluconolactone | cytosol | 1.1.1.119, 1.1.1.47 | BPET_RS01940 | -
D-Glucono-1,5-lactone lactonohydrolase | H2O + Gluconolactone => H+ + GLCN | cytosol | 3.1.1.17 | BPET_RS21070 and BPET_RS03695 and BPET_RS13565 and BPET_RS03740 | -
D-gluconate hydro-lyase (2-dehydro-3-deoxy-D-gluconate-forming) | GLCN => H2O + 2-keto-3-deoxygluconate | cytosol | 4.2.1.140, 4.2.1.39 | BPET_RS16725 | -
ATP:2-dehydro-3-deoxy-D-gluconate 6-phosphotransferase | ATP + 2-keto-3-deoxygluconate <=> ADP + H+ + 2-Keto-3-deoxy-6-phosphogluconate | cytosol | 2.7.1.178, 2.7.1.45 | BPET_RS04425 | -
2-dehydro-3-deoxy-D-gluconate-6-phosphate D-glyceraldehyde-3-phosphate-lyase | 2-Keto-3-deoxy-6-phosphogluconate <=> Pyruvate + Glyceraldehyde3-phosphate | cytosol | 4.1.2.-, 4.1.2.14 | BPET_RS04420 | -
sedoheptulose-7-phosphate:D-glyceraldehyde-3-phosphate glyceronetransferase | Glyceraldehyde3-phosphate + Sedoheptulose7-phosphate <=> D-fructose-6-phosphate + D-Erythrose4-phosphate | cytosol | 2.2.1.2 | BPET_RS18005 | -
Sedoheptulose-7-phosphate:D-glyceraldehyde-3-phosphate glycolaldehyde transferase | Glyceraldehyde3-phosphate + Sedoheptulose7-phosphate <=> ribose-5-phosphate + D-Xylulose5-phosphate | cytosol | 2.2.1.1 | BPET_RS18405 | -
D-ribose-5-phosphate aldose-ketose-isomerase | ribose-5-phosphate <=> D-Ribulose5-phosphate | cytosol | 5.3.1.6 | BPET_RS09940 | -
D-Ribulose-5-phosphate 3-epimerase | D-Ribulose5-phosphate <=> D-Xylulose5-phosphate | cytosol | 5.1.3.1 | BPET_RS01605 | -
ATP:D-ribose-5-phosphate diphosphotransferase | ATP + ribose-5-phosphate <=> AMP + H+ + PRPP | cytosol | 2.7.6.1 | BPET_RS20315 | -
D-Gluconate:(acceptor) 2-oxidoreductase | FAD + H+ + GLCN <=> 2-Dehydro-D-gluconate + FADH2 | cytosol | 1.1.99.3 | BPET_RS19465 or BPET_RS19460 | -

Genes: BPET_RS16725, BPET_RS01940, BPET_RS04420, BPET_RS09940, BPET_RS04425, BPET_RS01605, BPET_RS18005, BPET_RS20315, BPET_RS19465, BPET_RS19460, BPET_RS18405, BPET_RS21070, BPET_RS03695, BPET_RS13565, BPET_RS03740